A KEGG organism pathway
Organism: Mycobacterium tuberculosis RGTB327 (Prokaryotes > Bacteria > Actinomycetota > Mycobacterium)
The steps and any description are KEGG's general ones. This genome's genes are matched to them by orthology.

Interactions and regulation (reference wiring, genes placed by orthology):
- MRGA327_05315 [narL] represses expression of MRGA327_09750 [frdB], MRGA327_09755 [frdC] and MRGA327_09760 [frdD].
- MRGA327_05315 [narL] induces expression of MRGA327_07325 [narG]/MRGA327_10765 [narG], MRGA327_07330 [narH], MRGA327_07335 [narJ] and MRGA327_07340 [narI].
- MRGA327_03105 [regX3] induces expression of MRGA327_05855 [pstS]/MRGA327_05870 [pstS].
- Potassium cation activates MRGA327_06440 [kdpD].
- MRGA327_06440 [kdpD] activates MRGA327_06435 [kdpE] by phosphorylation.
- MRGA327_06435 [kdpE] induces expression of MRGA327_06470 [kdpC].
- MRGA327_06180 [mprB] activates MRGA327_06170 [mprA] by phosphorylation.
- MRGA327_06170 [mprA] induces expression of MRGA327_06185 [pepD].
- CO is linked to MRGA327_12480 [dosT] and MRGA327_19260 [devS] (relation type not given).
- MRGA327_19260 [devS] activates MRGA327_19265 [devR] by phosphorylation.
- MRGA327_12480 [dosT] activates MRGA327_19265 [devR] by phosphorylation.
- Nitric oxide is linked to MRGA327_12480 [dosT] and MRGA327_19260 [devS] (relation type not given).
- Oxygen is linked to MRGA327_05655 [prrB] (relation type not given).
- MRGA327_05655 [prrB] activates MRGA327_05660 [prrA] by phosphorylation.
- MRGA327_06475 [trcS] activates MRGA327_06480 [trcR] by phosphorylation.
- MRGA327_19980 [mtrB] activates MRGA327_19985 [mtrA] by phosphorylation.
- MRGA327_19985 [mtrA] induces expression of dnaA.

Genes:
- MRGA327_03105: two component sensorY transduction protein [K07776]
- MRGA327_05855: periplasmic phosphate-binding lipoprotein pstS2 [K02040]
- MRGA327_05870: periplasmic phosphate-binding lipoprotein [K02040]
- MRGA327_07685: putative serine protease [K04771; EC 3.4.21.107]
- MRGA327_06440: sensor histidine kinase KdpD [K07646; EC 2.7.13.3]
- MRGA327_06435: putative transcriptional regulatory protein KDPE [K07667]
- MRGA327_06470: potassium-transporting ATPase subunit C [K01548]
- MRGA327_09125: hypothetical protein [K02259; EC 1.17.99.9]
- MRGA327_06180: two component system sensor kinase mprB [K07653; EC 2.7.13.3]
- MRGA327_06170: persistence regulator MprA [K07669]
- MRGA327_06185: putative serine protease [K08372; EC 3.4.21.-]
- MRGA327_19980: two component sensorY transduction histidine kinase MTRB [K07654; EC 2.7.13.3]
- MRGA327_19985: DNA-binding response regulator MtrA [K07670]
- dnaA (MRGA327_00005): chromosomal replication initiation protein [K02313]
- MRGA327_05655: sensor histidine kinase [K07655; EC 2.7.13.3]
- MRGA327_05660: two component response transcriptional regulatory protein PRRA [K07671]
- MRGA327_06475: two component sensor histidine kinase TRCS [K07656; EC 2.7.13.3]
- MRGA327_06480: DNA-binding response regulator TrcR [K07672]
- MRGA327_05285: hypothetical protein [K08641; EC 3.4.13.22]
- MRGA327_15405: putative citrate (PRO-3S)-lyase subunit beta [K01644; EC 4.1.3.34]
- MRGA327_18910: hypothetical protein [K01644; EC 4.1.3.34]
- MRGA327_14370: malate dehydrogenase [K00027; EC 1.1.1.38]
- MRGA327_05315: putative nitrate/nitrite response transcriptional regulatory protein NARL [K07684]
- MRGA327_07325: nitrate reductase subunit alpha [K00370; EC 1.7.5.1, 1.7.99.-]
- MRGA327_10765: nitrate reductase narX [K00370; EC 1.7.5.1, 1.7.99.-]
- MRGA327_07330: respiratory nitrate reductase subunit beta narH [K00371; EC 1.7.5.1, 1.7.99.-]
- MRGA327_07340: respiratory nitrate reductase subunit gamma NarI [K00374; EC 1.7.5.1, 1.7.99.-]
- MRGA327_07335: respiratory nitrate reductase subunit delta narJ [K00373]
- MRGA327_09750: fumarate reductase iron-sulfur subunit FrdB/membrane anchor subunit FrdC [K00245; EC 1.3.5.1]
- MRGA327_09755: fumarate reductase iron-sulfur subunit FrdB/membrane anchor subunit FrdC [K00246]
- MRGA327_09760: fumarate reductase subunit D [K00247]
- MRGA327_19260: two component system sensor histidine kinase devS [K07682; EC 2.7.13.3]
- MRGA327_12480: histidine kinase response regulator [K27105; EC 2.7.13.3]
- MRGA327_19265: two component transcriptional regulatory protein [K07695]
- MRGA327_22525: putative conjugal transfer protein [K02283; EC 7.4.2.8]
- MRGA327_22520: hypothetical protein [K12510]
- MRGA327_22515: alanine rich membrane protein [K12511]
- MRGA327_17910: PII uridylyl-transferase [K00990; EC 2.7.7.59]
- MRGA327_11600: putative glutamine synthetase [K01915; EC 6.3.1.2]
- MRGA327_13720: glutamine synthetase [K01915; EC 6.3.1.2]
- MRGA327_17535: glutamate--ammonia ligase [K01915; EC 6.3.1.2]
- MRGA327_01560: acetyl-CoA acetyltransferase [K00626; EC 2.3.1.9]
- MRGA327_05390: acetyl-CoA acetyltransferase [K00626; EC 2.3.1.9]
- MRGA327_06710: acetyl-CoA acetyltransferase [K00626; EC 2.3.1.9]
- MRGA327_08285: putative acyltransferase [K00626; EC 2.3.1.9]
- MRGA327_22640: Crp/Fnr family transcriptional regulator [K10914]
- MRGA327_10060: cytochrome d ubiquinol oxidase, subunit II [K00426; EC 7.1.1.7]
- MRGA327_13795: protein tyrosine phosphatase [K25307; EC 3.1.3.48]
- MRGA327_00385: cellulase celA1 [K01179; EC 3.2.1.4]
- MRGA327_06810: cellulase [K01179; EC 3.2.1.4]

The pathway described above: Two-component system - Mycobacterium tuberculosis RGTB327
KEGG pathway mtg02020
Class: Environmental Information Processing > Signal transduction

Two-component signal transduction systems enable bacteria to sense, respond, and adapt to changes in their environment or in their intracellular state. Each two-component system consists of a sensor protein-histidine kinase (HK) and a response regulator (RR). In the prototypical two-component pathway, the sensor HK phosphorylates its own conserved His residue in response to a signal(s) in the environment. Subsequently, the phosphoryl group of HK is transferred onto a specific Asp residue on the RR. The activated RR can then effect changes in cellular physiology, often by regulating gene expression. Two-component pathways thus often enable cells to sense and respond to stimuli by inducing changes in transcription.
